Pathway: Metabolic pathways - Phaeobacter sp. LSS9 (part 3 of 8)
KEGG pathway phq01100
Organism: Phaeobacter sp. LSS9 (Prokaryotes > Bacteria > Alphaproteobacteria > Phaeobacter)
Projected from a reference pathway through KEGG orthologs, so not all of it need apply to this organism.

## Biotin biosynthesis, pimeloyl-ACP/CoA => biotin (module M00123, complete in this genome)
4) 7,8-Diaminononanoate <=> Dethiobiotin. ATP + 7,8-Diaminononanoate + CO2 <=> ADP + Orthophosphate + Dethiobiotin (R03182, EC 6.3.3.3). Catalysed by dethiobiotin synthetase: bioD (D1820_00340).
5) Dethiobiotin <=> Biotin. Dethiobiotin + Sulfur donor + 2 S-Adenosyl-L-methionine + 2 e- + 2 H+ <=> Biotin + 2 L-Methionine + 2 5'-Deoxyadenosine (R01078, EC 2.8.1.6). Catalysed by biotin synthase: bioB (D1820_00330).

## Galactonate degradation, De Ley-Doudoroff pathway, galactonate => glycerate-3P (module M00552, complete in this genome)
1) D-Galactonate <=> 2-Dehydro-3-deoxy-D-galactonate. D-Galactonate <=> 2-Dehydro-3-deoxy-D-galactonate + H2O (R03033, EC 4.2.1.6). Catalysed by galactonate dehydratase: D1820_15130.
2) 2-Dehydro-3-deoxy-D-galactonate <=> 2-Dehydro-3-deoxy-6-phospho-D-galactonate. ATP + 2-Dehydro-3-deoxy-D-galactonate <=> ADP + 2-Dehydro-3-deoxy-6-phospho-D-galactonate (R03387, EC 2.7.1.58). Catalysed by 2-dehydro-3-deoxygalactonokinase: D1820_15540, D1820_15735, D1820_16710.
3) 2-Dehydro-3-deoxy-6-phospho-D-galactonate <=> D-Glyceraldehyde 3-phosphate. 2-Dehydro-3-deoxy-6-phospho-D-galactonate <=> Pyruvate + D-Glyceraldehyde 3-phosphate (R01064, EC 4.1.2.21). Catalysed by 2-dehydro-3-deoxyphosphogalactonate aldolase: D1820_15545, D1820_16705.
4) D-Glyceraldehyde 3-phosphate <=> 3-Phospho-D-glyceroyl phosphate. Reaction R01061 (gap, D1820_15865), as in step 5 of module M00003.
5) 3-Phospho-D-glyceroyl phosphate <=> 3-Phospho-D-glycerate. Reaction R01512 (D1820_04720), as in step 4 of module M00003.

## Molybdenum cofactor biosynthesis, GTP => molybdenum cofactor (module M00880, complete in this genome)
1) GTP <=> (8S)-3',8-Cyclo-7,8-dihydroguanosine 5'-triphosphate. GTP + S-Adenosyl-L-methionine + Reduced acceptor <=> (8S)-3',8-Cyclo-7,8-dihydroguanosine 5'-triphosphate + 5'-Deoxyadenosine + L-Methionine + Acceptor (R09394, EC 4.1.99.22). Catalysed by GTP 3',8-cyclase: moaA (D1820_00860).
2) (8S)-3',8-Cyclo-7,8-dihydroguanosine 5'-triphosphate <=> Precursor Z. (8S)-3',8-Cyclo-7,8-dihydroguanosine 5'-triphosphate + H2O <=> Precursor Z + Diphosphate (R11372, EC 4.6.1.17). Catalysed by cyclic pyranopterin monophosphate synthase: moaC (D1820_04430).
3) Precursor Z <=> Molybdopterin. Precursor Z + 2 Thiocarboxy-[sulfur-carrier protein] <=> Molybdopterin + 2 Sulfur-carrier protein (R09395, EC 2.8.1.12). Catalysed by molybdopterin synthase catalytic subunit: D1820_14305.
4) Molybdopterin <=> Adenylated molybdopterin. ATP + Molybdopterin <=> Diphosphate + Adenylated molybdopterin (R09726, EC 2.7.7.75). Catalysed by molybdopterin adenylyltransferase: moaB (D1820_14385).
5) Adenylated molybdopterin <=> Molybdoenzyme molybdenum cofactor. Adenylated molybdopterin + Molybdate <=> Molybdoenzyme molybdenum cofactor + AMP + H2O (R09735, EC 2.10.1.1). Catalysed by molybdopterin molybdotransferase: D1820_04435, D1820_14480.

## Adenine ribonucleotide biosynthesis, IMP => ADP,ATP (module M00049, complete in this genome)
1) IMP <=> N6-(1,2-Dicarboxyethyl)-AMP. GTP + IMP + L-Aspartate <=> GDP + Orthophosphate + N6-(1,2-Dicarboxyethyl)-AMP (R01135, EC 6.3.4.4). Catalysed by adenylosuccinate synthase: D1820_06805.
2) N6-(1,2-Dicarboxyethyl)-AMP <=> AMP. N6-(1,2-Dicarboxyethyl)-AMP <=> Fumarate + AMP (R01083, EC 4.3.2.2). Catalysed by adenylosuccinate lyase: D1820_04990.
3) AMP <=> ADP. ATP + AMP <=> 2 ADP (R00127, EC 2.7.4.3). Catalysed by adenylate kinase: D1820_02500, D1820_10175.
4) ADP <=> ATP. ATP + NDP <=> ADP + Nucleoside triphosphate (R00331, EC 2.7.4.6). Catalysed by nucleoside-diphosphate kinase: D1820_05300.

## C1-unit interconversion, prokaryotes (module M00140, complete in this genome)
1) Tetrahydrofolate <=> 5,10-Methylenetetrahydrofolate. 5,10-Methylenetetrahydrofolate + Glycine + H2O <=> Tetrahydrofolate + L-Serine (R00945, EC 2.1.2.1). Catalysed by glycine hydroxymethyltransferase: D1820_01965, D1820_07180.
2) 5,10-Methylenetetrahydrofolate <=> 5,10-Methenyltetrahydrofolate. 5,10-Methylenetetrahydrofolate + NADP+ <=> 5,10-Methenyltetrahydrofolate + NADPH (R01220, EC 1.5.1.5). Catalysed by methylenetetrahydrofolate dehydrogenase (NADP+) / methenyltetrahydrofolate cyclohydrolase: folD (D1820_16115).
3) 5,10-Methenyltetrahydrofolate <=> 10-Formyltetrahydrofolate. 5,10-Methenyltetrahydrofolate + H2O <=> 10-Formyltetrahydrofolate + H+ (R01655, EC 3.5.4.9). Catalysed by methylenetetrahydrofolate dehydrogenase (NADP+) / methenyltetrahydrofolate cyclohydrolase: folD.
4) 10-Formyltetrahydrofolate <=> Tetrahydrofolate. Tetrahydrofolate + Formate + ATP <=> ADP + Orthophosphate + 10-Formyltetrahydrofolate (R00943, EC 6.3.4.3). Catalysed by formate--tetrahydrofolate ligase: D1820_16105.

## Entner-Doudoroff pathway, glucose-6P => glyceraldehyde-3P + pyruvate (module M00008, complete in this genome)
1) beta-D-Glucose 6-phosphate <=> D-Glucono-1,5-lactone 6-phosphate. beta-D-Glucose 6-phosphate + NADP+ <=> D-Glucono-1,5-lactone 6-phosphate + NADPH + H+ (R02736, EC 1.1.1.363, 1.1.1.49). Catalysed by glucose-6-phosphate 1-dehydrogenase: zwf (D1820_03565), zwf (D1820_08695).
2) D-Glucono-1,5-lactone 6-phosphate <=> 6-Phospho-D-gluconate. D-Glucono-1,5-lactone 6-phosphate + H2O <=> 6-Phospho-D-gluconate (R02035, EC 3.1.1.31). Catalysed by 6-phosphogluconolactonase: pgl (D1820_03570).
3) 6-Phospho-D-gluconate <=> 2-Dehydro-3-deoxy-6-phospho-D-gluconate. 6-Phospho-D-gluconate <=> 2-Dehydro-3-deoxy-6-phospho-D-gluconate + H2O (R02036, EC 4.2.1.12). Catalysed by phosphogluconate dehydratase: D1820_08700.
4) 2-Dehydro-3-deoxy-6-phospho-D-gluconate <=> D-Glyceraldehyde 3-phosphate + Pyruvate (R05605, EC 4.1.2.14). Catalysed by 2-dehydro-3-deoxyphosphogluconate aldolase / (4S)-4-hydroxy-2-oxoglutarate aldolase: eda (D1820_08705).

## Glycine cleavage system (module M00621, complete in this genome)
1) Glycine + Lipoylprotein <=> [Protein]-S8-aminomethyldihydrolipoyllysine + CO2 (R03425, EC 1.4.4.2). Catalysed by glycine cleavage system P protein (glycine dehydrogenase): gcvP (D1820_15900), gcvP (D1820_18760).
2) [Protein]-S8-aminomethyldihydrolipoyllysine + Tetrahydrofolate <=> Dihydrolipoylprotein + 5,10-Methylenetetrahydrofolate + Ammonia (R04125, EC 2.1.2.10). Catalysed by glycine cleavage system T protein (aminomethyltransferase): gcvT (D1820_18750).
3) Dihydrolipoylprotein <=> Lipoylprotein. Dihydrolipoylprotein + NAD+ <=> Lipoylprotein + NADH + H+ (R03815, EC 1.8.1.4). Catalysed by dihydrolipoyl dehydrogenase: lpdA.
4) From the substrate of step 2: Glycine + Tetrahydrofolate <=> Ammonia + 5,10-Methylenetetrahydrofolate. Glycine + Tetrahydrofolate + NAD+ <=> 5,10-Methylenetetrahydrofolate + Ammonia + CO2 + NADH + H+ (R01221, EC 1.4.1.27). Catalysed by glycine cleavage system P protein (glycine dehydrogenase): gcvP; dihydrolipoyl dehydrogenase: lpdA; glycine cleavage system T protein (aminomethyltransferase): gcvT; glycine cleavage system H protein: gcvH (D1820_15895), gcvH (D1820_18755).

## Leucine biosynthesis, 2-oxoisovalerate => 2-oxoisocaproate (module M00432, complete in this genome)
1) 3-Methyl-2-oxobutanoic acid + Acetyl-CoA <=> alpha-Isopropylmalate. alpha-Isopropylmalate + CoA <=> Acetyl-CoA + 3-Methyl-2-oxobutanoic acid + H2O (R01213, EC 2.3.3.13). Catalysed by 2-isopropylmalate synthase: D1820_04205, D1820_07940.
2) alpha-Isopropylmalate => (2R,3S)-3-Isopropylmalate. alpha-Isopropylmalate <=> 2-Isopropylmaleate + H2O (R03968, EC 4.2.1.33). Catalysed by 3-isopropylmalate/(R)-2-methylmalate dehydratase large subunit: leuC (D1820_09580); 3-isopropylmalate/(R)-2-methylmalate dehydratase small subunit: leuD (D1820_09585). Then: (2R,3S)-3-Isopropylmalate <=> 2-Isopropylmaleate + H2O (R04001, EC 4.2.1.33). Catalysed by 3-isopropylmalate/(R)-2-methylmalate dehydratase large subunit: leuC; 3-isopropylmalate/(R)-2-methylmalate dehydratase small subunit: leuD.
3) (2R,3S)-3-Isopropylmalate <=> 4-Methyl-2-oxopentanoate. (2R,3S)-3-Isopropylmalate + NAD+ <=> (2S)-2-Isopropyl-3-oxosuccinate + NADH + H+ (R04426, EC 1.1.1.85). Catalysed by 3-isopropylmalate dehydrogenase: leuB (D1820_09605). Then: 4-Methyl-2-oxopentanoate + CO2 <=> (2S)-2-Isopropyl-3-oxosuccinate (R01652). Non-enzymatic.

## Fatty acid biosynthesis, initiation (module M00082, complete in this genome)
1) Acetyl-CoA <=> Malonyl-CoA. ATP + Acetyl-CoA + HCO3- <=> ADP + Orthophosphate + Malonyl-CoA (R00742, EC 6.4.1.2). Catalysed by acetyl-CoA carboxylase, biotin carboxylase subunit: accC (D1820_02330); acetyl-CoA carboxylase carboxyl transferase subunit alpha: D1820_09950; acetyl-CoA carboxylase carboxyl transferase subunit beta: D1820_13680; acetyl-CoA carboxylase biotin carboxyl carrier protein: accB (D1820_02335).
2) Malonyl-CoA <=> Malonyl-[acyl-carrier protein]. Malonyl-CoA + Acyl-carrier protein <=> CoA + Malonyl-[acyl-carrier protein] (R01626, EC 2.3.1.39). Catalysed by [acyl-carrier-protein] S-malonyltransferase: fabD (D1820_04875), D1820_11600.
3) From the substrate of step 1: Acetyl-CoA <=> Acetyl-[acyl-carrier protein]. Reaction R01624. No gene is listed for this step.
4) Acetyl-[acyl-carrier protein] + Malonyl-[acyl-carrier protein] <=> Acetoacetyl-[acp]. Reaction R04355 (D1820_15185, fabF), as in step 1 of module M00083.
  Alternative to steps 3-4: Acetyl-CoA + Malonyl-[acyl-carrier protein] <=> Acetoacetyl-[acp]. Acetyl-CoA + Malonyl-[acyl-carrier protein] <=> Acetoacetyl-[acp] + CoA + CO2 (R10707, EC 2.3.1.180). Catalysed by 3-oxoacyl-[acyl-carrier-protein] synthase III: D1820_01370.

## dTDP-L-Rha biosynthesis, Glc-1P => dTDP-L-Rha (module M00793, complete in this genome)
1) D-Glucose 1-phosphate <=> dTDP-glucose. dTTP + D-Glucose 1-phosphate <=> Diphosphate + dTDP-glucose (R02328, EC 2.7.7.24). Catalysed by glucose-1-phosphate thymidylyltransferase: rfbA (D1820_18415).
2) dTDP-glucose <=> dTDP-4-oxo-6-deoxy-D-glucose. dTDP-glucose <=> dTDP-4-oxo-6-deoxy-D-glucose + H2O (R06513, EC 4.2.1.46). Catalysed by dTDP-glucose 4,6-dehydratase: rfbB (D1820_18430).
3) dTDP-4-oxo-6-deoxy-D-glucose <=> dTDP-4-dehydro-beta-L-rhamnose (R06514, EC 5.1.3.13). Catalysed by dTDP-4-dehydrorhamnose 3,5-epimerase: rfbC (D1820_18435).
4) dTDP-4-dehydro-beta-L-rhamnose <=> dTDP-L-rhamnose. dTDP-L-rhamnose + NADP+ <=> dTDP-4-dehydro-beta-L-rhamnose + NADPH + H+ (R02777, EC 1.1.1.133). Catalysed by dTDP-4-dehydrorhamnose reductase: rfbD (D1820_18420).

## Lipoic acid biosynthesis, plants and bacteria, octanoyl-ACP => dihydrolipoyl-E2/H (module M00881, complete in this genome)
1) Octanoyl-[acp] <=> [Lipoyl-carrier protein E2]-N6-octanoyl-L-lysine. Octanoyl-[acp] + Lipoyl-carrier protein E2 <=> [Lipoyl-carrier protein E2]-N6-octanoyl-L-lysine + Acyl-carrier protein (R12427, EC 2.3.1.181). Catalysed by lipoyl(octanoyl) transferase: lipB (D1820_16475).
2) [Lipoyl-carrier protein E2]-N6-octanoyl-L-lysine <=> Enzyme N6-(dihydrolipoyl)lysine. [Lipoyl-carrier protein E2]-N6-octanoyl-L-lysine + [Fe-S] cluster scaffold protein carrying a [4Fe-4S]2+ cluster + 2 S-Adenosyl-L-methionine + 2 Reduced [2Fe-2S] ferredoxin + 8 H+ <=> Enzyme N6-(dihydrolipoyl)lysine + [Fe-S] cluster scaffold protein + 2 Hydrogen sulfide + 4 Fe2+ + 2 L-Methionine + 2 5'-Deoxyadenosine + 2 Oxidized [2Fe-2S] ferredoxin (R12423, EC 2.8.1.8). Catalysed by lipoyl synthase: lipA (D1820_03325), lipA (D1820_18740).
3) From the substrate of step 1: Octanoyl-[acp] <=> [Glycine cleavage system H]-N6-octanoyl-L-lysine. Octanoyl-[acp] + Glycine cleavage system H <=> [Glycine cleavage system H]-N6-octanoyl-L-lysine + Acyl-carrier protein (R12428, EC 2.3.1.181). Catalysed by lipoyl(octanoyl) transferase: lipB.
4) [Glycine cleavage system H]-N6-octanoyl-L-lysine <=> Dihydrolipoylprotein. [Glycine cleavage system H]-N6-octanoyl-L-lysine + [Fe-S] cluster scaffold protein carrying a [4Fe-4S]2+ cluster + 2 S-Adenosyl-L-methionine + 2 Reduced [2Fe-2S] ferredoxin + 8 H+ <=> Dihydrolipoylprotein + [Fe-S] cluster scaffold protein + 2 Hydrogen sulfide + 4 Fe2+ + 2 L-Methionine + 2 5'-Deoxyadenosine + 2 Oxidized [2Fe-2S] ferredoxin (R12424, EC 2.8.1.8). Catalysed by lipoyl synthase: lipA.

## Guanine ribonucleotide degradation, GMP => Urate (module M00959, complete in this genome)
1) GMP <=> Guanosine. GMP + H2O <=> Guanosine + Orthophosphate (R01227, EC 3.1.3.5). Catalysed by 5'/3'-nucleotidase: surE; 5'-nucleotidase / UDP-sugar diphosphatase: D1820_02115.
2) Guanosine <=> Guanine. Guanosine + Orthophosphate <=> Guanine + alpha-D-Ribose 1-phosphate (R02147, EC 2.4.2.1). Catalysed by purine-nucleoside phosphorylase: deoD; purine-nucleoside/S-methyl-5'-thioadenosine phosphorylase / adenosine deaminase: pgeF.
3) Guanine <=> Xanthine. Guanine + H2O <=> Xanthine + Ammonia (R01676, EC 3.5.4.3). Catalysed by guanine deaminase: guaD (D1820_06375).
4) Xanthine <=> Urate. Reaction R02103 (D1820_04075, xdhA, xdhB), as in step 7 of module M00958.

## Serine biosynthesis, glycerate-3P => serine (module M00020, complete in this genome)
1) 3-Phospho-D-glycerate <=> 3-Phosphonooxypyruvate. 3-Phospho-D-glycerate + NAD+ <=> 3-Phosphonooxypyruvate + NADH + H+ (R01513, EC 1.1.1.95). Catalysed by D-3-phosphoglycerate dehydrogenase / 2-oxoglutarate reductase: D1820_13055, D1820_15530.
2) 3-Phosphonooxypyruvate <=> O-Phospho-L-serine. O-Phospho-L-serine + 2-Oxoglutarate <=> 3-Phosphonooxypyruvate + L-Glutamate (R04173, EC 2.6.1.52). Catalysed by phosphoserine aminotransferase: D1820_13060.
3) O-Phospho-L-serine <=> L-Serine. O-Phospho-L-serine + H2O <=> L-Serine + Orthophosphate (R00582, EC 3.1.3.3). Catalysed by phosphoserine phosphatase: serB (D1820_13065).

## Proline biosynthesis, glutamate => proline (module M00015, complete in this genome)
1) L-Glutamate <=> L-Glutamyl 5-phosphate. ATP + L-Glutamate <=> ADP + L-Glutamyl 5-phosphate (R00239, EC 2.7.2.11). Catalysed by glutamate 5-kinase: D1820_03745.
2) L-Glutamyl 5-phosphate <=> L-Glutamate 5-semialdehyde. L-Glutamate 5-semialdehyde + Orthophosphate + NADP+ <=> L-Glutamyl 5-phosphate + NADPH + H+ (R03313, EC 1.2.1.41). Catalysed by glutamate-5-semialdehyde dehydrogenase: D1820_03750.
3) L-Glutamate 5-semialdehyde <=> (S)-1-Pyrroline-5-carboxylate. L-Glutamate 5-semialdehyde <=> (S)-1-Pyrroline-5-carboxylate + H2O (R03314). Non-enzymatic.
4) (S)-1-Pyrroline-5-carboxylate <=> L-Proline. L-Proline + NADP+ <=> (S)-1-Pyrroline-5-carboxylate + NADPH + H+ (R01251, EC 1.5.1.2). Catalysed by pyrroline-5-carboxylate reductase: proC (D1820_05465), D1820_07235.

## UDP-Glc biosynthesis, Glc => UDP-Glc (module M00549, complete in this genome)
1) alpha-D-Glucose <=> alpha-D-Glucose 6-phosphate. ATP + alpha-D-Glucose <=> ADP + alpha-D-Glucose 6-phosphate (R01786, EC 2.7.1.2). Catalysed by glucokinase: D1820_15820.
2) alpha-D-Glucose 6-phosphate <=> D-Glucose 1-phosphate. D-Glucose 1-phosphate <=> alpha-D-Glucose 6-phosphate (R00959, EC 5.4.2.2). Catalysed by phosphomannomutase / phosphoglucomutase: D1820_07065.
3) D-Glucose 1-phosphate <=> UDP-glucose. UTP + D-Glucose 1-phosphate <=> Diphosphate + UDP-glucose (R00289, EC 2.7.7.9). Catalysed by UTP--glucose-1-phosphate uridylyltransferase: galU (D1820_12210).

## Betaine biosynthesis, choline => betaine (module M00555, complete in this genome)
1) Choline <=> Betaine aldehyde. Choline + Acceptor <=> Betaine aldehyde + Reduced acceptor (R01025, EC 1.1.99.1). Catalysed by choline dehydrogenase: betA (D1820_06285).
2) Betaine aldehyde <=> Betaine. Betaine aldehyde + NAD+ + H2O <=> Betaine + NADH + 2 H+ (R02565, EC 1.2.1.8). Catalysed by betaine-aldehyde dehydrogenase: D1820_06290. Alternatively: Betaine aldehyde + NADP+ + H2O <=> Betaine + NADPH + 2 H+ (R02566, EC 1.2.1.8). Catalysed by betaine-aldehyde dehydrogenase: D1820_06290.

## Phosphatidylcholine (PC) biosynthesis, PE => PC (module M00091, complete in this genome)
1) Phosphatidylethanolamine <=> Phosphatidyl-N-methylethanolamine. S-Adenosyl-L-methionine + Phosphatidylethanolamine <=> S-Adenosyl-L-homocysteine + Phosphatidyl-N-methylethanolamine (R02056, EC 2.1.1.17). Catalysed by phosphatidylethanolamine/phosphatidyl-N-methylethanolamine N-methyltransferase: D1820_09490.
2) Phosphatidyl-N-methylethanolamine <=> Phosphatidyl-N-dimethylethanolamine. S-Adenosyl-L-methionine + Phosphatidyl-N-methylethanolamine <=> S-Adenosyl-L-homocysteine + Phosphatidyl-N-dimethylethanolamine (R03424, EC 2.1.1.71). Catalysed by phosphatidylethanolamine/phosphatidyl-N-methylethanolamine N-methyltransferase: D1820_09490.
3) Phosphatidyl-N-dimethylethanolamine <=> Phosphatidylcholine. S-Adenosyl-L-methionine + Phosphatidyl-N-dimethylethanolamine <=> S-Adenosyl-L-homocysteine + Phosphatidylcholine (R01320, EC 2.1.1.71). Catalysed by phosphatidylethanolamine/phosphatidyl-N-methylethanolamine N-methyltransferase: D1820_09490.

## Phosphatidylethanolamine (PE) biosynthesis, PA => PS => PE (module M00093, complete in this genome)
1) Phosphatidate <=> CDP-diacylglycerol. CTP + Phosphatidate <=> Diphosphate + CDP-diacylglycerol (R01799, EC 2.7.7.41). Catalysed by phosphatidate cytidylyltransferase: D1820_03115.
2) CDP-diacylglycerol <=> Phosphatidylserine. CDP-diacylglycerol + L-Serine <=> CMP + Phosphatidylserine (R01800, EC 2.7.8.8). Catalysed by CDP-diacylglycerol---serine O-phosphatidyltransferase: D1820_09495.
3) Phosphatidylserine <=> Phosphatidylethanolamine. Phosphatidylserine <=> Phosphatidylethanolamine + CO2 (R02055, EC 4.1.1.65). Catalysed by phosphatidylserine decarboxylase: psd (D1820_03220).

## Arginine biosynthesis, ornithine => arginine (module M00844, complete in this genome)
1) Carbamoyl phosphate + L-Ornithine <=> L-Citrulline. Carbamoyl phosphate + L-Ornithine <=> Orthophosphate + L-Citrulline (R01398, EC 2.1.3.3). Catalysed by ornithine carbamoyltransferase: argF (D1820_07005).
2) L-Citrulline + L-Aspartate <=> N-(L-Arginino)succinate. ATP + L-Citrulline + L-Aspartate <=> AMP + Diphosphate + N-(L-Arginino)succinate (R01954, EC 6.3.4.5). Catalysed by argininosuccinate synthase: D1820_12430.
3) N-(L-Arginino)succinate <=> L-Arginine + Fumarate. N-(L-Arginino)succinate <=> Fumarate + L-Arginine (R01086, EC 4.3.2.1). Catalysed by argininosuccinate lyase: argH (D1820_14580).

## GDP-Man biosynthesis, Fru-6P => GDP-Man (module M01000, complete in this genome)
1) D-Fructose 6-phosphate <=> D-Mannose 6-phosphate. D-Mannose 6-phosphate <=> D-Fructose 6-phosphate (R00772, EC 5.3.1.8). Catalysed by mannose-1-phosphate guanylyltransferase / mannose-6-phosphate isomerase: D1820_05280, D1820_18455.
2) D-Mannose 6-phosphate <=> D-Mannose 1-phosphate (R01818, EC 5.4.2.8). Catalysed by phosphomannomutase / phosphoglucomutase: D1820_07065.
3) D-Mannose 1-phosphate <=> GDP-mannose. GTP + D-Mannose 1-phosphate <=> Diphosphate + GDP-mannose (R00885, EC 2.7.7.13). Catalysed by mannose-1-phosphate guanylyltransferase / mannose-6-phosphate isomerase: D1820_05280, D1820_18455.

## GDP-D-Rha biosynthesis, GDP-Man => GDP-D-Rha (module M01018, complete in this genome)
1) GDP-mannose <=> GDP-4-dehydro-6-deoxy-D-mannose. GDP-mannose <=> GDP-4-dehydro-6-deoxy-D-mannose + H2O (R00888, EC 4.2.1.47). Catalysed by GDPmannose 4,6-dehydratase: gmd (D1820_14015), gmd (D1820_18465).
2) GDP-4-dehydro-6-deoxy-D-mannose <=> GDP-6-deoxy-D-mannose. GDP-6-deoxy-D-mannose + NAD+ <=> GDP-4-dehydro-6-deoxy-D-mannose + NADH + H+ (R03397, EC 1.1.1.281). Catalysed by GDP-4-dehydro-6-deoxy-D-mannose reductase: D1820_14000. Alternatively: GDP-6-deoxy-D-mannose + NADP+ <=> GDP-4-dehydro-6-deoxy-D-mannose + NADPH + H+ (R03399, EC 1.1.1.281). Catalysed by GDP-4-dehydro-6-deoxy-D-mannose reductase: D1820_14000.

## Cysteine biosynthesis, serine => cysteine (module M00021, complete in this genome)
1) L-Serine <=> O-Acetyl-L-serine. L-Serine + Acetyl-CoA <=> O-Acetyl-L-serine + CoA (R00586, EC 2.3.1.30). Catalysed by serine O-acetyltransferase: cysE (D1820_04750).
2) O-Acetyl-L-serine + Hydrogen sulfide <=> L-Cysteine. O-Acetyl-L-serine + Hydrogen sulfide <=> L-Cysteine + Acetate (R00897, EC 2.5.1.47). Catalysed by cysteine synthase: D1820_02975.

## C10-C20 isoprenoid biosynthesis, bacteria (module M00364, complete in this genome)
1) Dimethylallyl diphosphate + Isopentenyl diphosphate <=> Geranyl diphosphate. Dimethylallyl diphosphate + Isopentenyl diphosphate <=> Diphosphate + Geranyl diphosphate (R01658, EC 2.5.1.1). Catalysed by farnesyl diphosphate synthase: D1820_12050.
2) Geranyl diphosphate + Isopentenyl diphosphate <=> trans,trans-Farnesyl diphosphate. Geranyl diphosphate + Isopentenyl diphosphate <=> Diphosphate + trans,trans-Farnesyl diphosphate (R02003, EC 2.5.1.10). Catalysed by farnesyl diphosphate synthase: D1820_12050.
3) trans,trans-Farnesyl diphosphate + Isopentenyl diphosphate <=> Geranylgeranyl diphosphate. Reaction R02061. No gene is listed for this step.

## Polyamine biosynthesis, arginine => ornithine => putrescine (module M00134, complete in this genome)
1) L-Arginine <=> L-Ornithine. L-Arginine + H2O <=> L-Ornithine + Urea (R00551, EC 3.5.3.1). Catalysed by arginase: rocF (D1820_04160).
2) L-Ornithine <=> Putrescine. L-Ornithine <=> Putrescine + CO2 (R00670, EC 4.1.1.17). Catalysed by ornithine decarboxylase: D1820_01580, D1820_14760.

## Phosphate acetyltransferase-acetate kinase pathway, acetyl-CoA => acetate (module M00579, complete in this genome)
1) Acetyl-CoA <=> Acetyl phosphate. Acetyl-CoA + Orthophosphate <=> CoA + Acetyl phosphate (R00230, EC 2.3.1.8). Catalysed by phosphate acetyltransferase: D1820_09125.
2) Acetyl phosphate <=> Acetate. ATP + Acetate <=> ADP + Acetyl phosphate (R00315, EC 2.7.2.1). Catalysed by acetate kinase: D1820_09120.

## CAM (Crassulacean acid metabolism), light (module M00169, complete in this genome)
1) (S)-Malate <=> Pyruvate + CO2. (S)-Malate + NADP+ <=> Pyruvate + CO2 + NADPH + H+ (R00216, EC 1.1.1.40). Catalysed by malate dehydrogenase (oxaloacetate-decarboxylating)(NADP+): D1820_01985, D1820_12465.
2) Pyruvate <=> Phosphoenolpyruvate. ATP + Pyruvate + Orthophosphate <=> AMP + Phosphoenolpyruvate + Diphosphate (R00206, EC 2.7.9.1). Catalysed by pyruvate, orthophosphate dikinase: D1820_16360.

## Proline degradation, proline => glutamate (module M00970, complete in this genome)
1) L-Proline <=> (S)-1-Pyrroline-5-carboxylate. L-Proline + Quinone <=> (S)-1-Pyrroline-5-carboxylate + Hydroquinone (R01253, EC 1.5.5.2). Catalysed by RHH-type transcriptional regulator, proline utilization regulon repressor / proline dehydrogenase / delta 1-pyrroline-5-carboxylate dehydrogenase: putA (D1820_01635).
2) (S)-1-Pyrroline-5-carboxylate <=> L-Glutamate 5-semialdehyde. L-Glutamate 5-semialdehyde <=> (S)-1-Pyrroline-5-carboxylate + H2O (R03314). Non-enzymatic.
3) L-Glutamate 5-semialdehyde <=> L-Glutamate. L-Glutamate 5-semialdehyde + NADP+ + H2O <=> L-Glutamate + NADPH + H+ (R13148, EC 1.2.1.88). Catalysed by RHH-type transcriptional regulator, proline utilization regulon repressor / proline dehydrogenase / delta 1-pyrroline-5-carboxylate dehydrogenase: putA.

## UDP-GlcA/GalA biosynthesis, UDP-Glc => UDP-GlcA => UDP-GalA (module M00999, complete in this genome)
1) UDP-glucose <=> UDP-glucuronate. UDP-glucose + H2O + 2 NAD+ <=> UDP-glucuronate + 2 NADH + 2 H+ (R00286, EC 1.1.1.22). Catalysed by UDPglucose 6-dehydrogenase: D1820_18295.
2) UDP-glucuronate <=> UDP-D-galacturonate (R01385, EC 5.1.3.6). Catalysed by UDP-glucuronate 4-epimerase: D1820_18290.

## UDP-Galf biosynthesis, UDP-Glc => UDP-Galf (module M01004, complete in this genome)
1) UDP-glucose <=> UDP-alpha-D-galactose (R00291, EC 5.1.3.2). Catalysed by UDP-glucose 4-epimerase: galE (D1820_12205), D1820_18400.
2) UDP-alpha-D-galactose <=> UDP-alpha-D-galactofuranose (R00505, EC 5.4.99.9). Catalysed by UDP-galactopyranose mutase: glf (D1820_18265).

## 3-Hydroxypropionate bi-cycle (module M00376, partly present)
1) Acetyl-CoA <=> Malonyl-CoA. Reaction R00742 (accC, D1820_09950, D1820_13680, accB), as in step 1 of module M00082.
2) Malonyl-CoA <=> 3-Oxopropanoate. Reaction R00740. No gene is listed for this step.
3) 3-Oxopropanoate <=> 3-Hydroxypropanoate. Reaction R09289. No gene is listed for this step.
4) 3-Hydroxypropanoate <=> 3-Hydroxypropionyl-CoA. Reaction R09286. No gene is listed for this step.
5) 3-Hydroxypropionyl-CoA <=> Propenoyl-CoA. 3-Hydroxypropionyl-CoA <=> Propenoyl-CoA + H2O (R03045, EC 4.2.1.17). Catalysed by 3-hydroxyacyl-CoA dehydrogenase / enoyl-CoA hydratase / 3-hydroxybutyryl-CoA epimerase: D1820_02040.
6) Propenoyl-CoA <=> Propanoyl-CoA. Propanoyl-CoA + NADP+ <=> Propenoyl-CoA + NADPH + H+ (R00919, EC 1.3.1.-). Catalysed by acrylyl-CoA reductase (NADPH): D1820_02935.
7) Propanoyl-CoA <=> (S)-Methylmalonyl-CoA. Reaction R01859 (D1820_06230, D1820_06255), as in step 12 of module M00373.
8) (S)-Methylmalonyl-CoA <=> (R)-Methylmalonyl-CoA. Reaction R02765 (mce), as in step 13 of module M00373.
9) (R)-Methylmalonyl-CoA <=> Succinyl-CoA. Reaction R00833 (D1820_06210), as in step 14 of module M00373.
10) Succinyl-CoA <=> Succinate. Reaction R00406. No gene is listed for this step.
11) Succinate <=> Fumarate. Reaction R02164 (D1820_14735, D1820_14745, sdhC, sdhD), as in step 8 of module M00009.
12) Fumarate <=> (S)-Malate. Reaction R01082 (fumC), as in step 9 of module M00009.
13) (S)-Malate <=> L-Malyl-CoA. Reaction R00406. No gene is listed for this step.
14) L-Malyl-CoA <=> Acetyl-CoA + Glyoxylate. Reaction R00473 (D1820_09925), as in step 10 of module M00373.
15) From the product of step 6: Propanoyl-CoA <=> L-erythro-3-Methylmalyl-CoA. Reaction R00934 (D1820_09925), as in step 9 of module M00373.
16) L-erythro-3-Methylmalyl-CoA <=> 2-Methylfumaryl-CoA. Reaction R05076 (D1820_14710), as in step 8 of module M00373.
17) 2-Methylfumaryl-CoA <=> 3-Methylfumaryl-CoA. Reaction R09283. No gene is listed for this step.
18) 3-Methylfumaryl-CoA <=> (3S)-Citramalyl-CoA. Reaction R09282. No gene is listed for this step.
19) (3S)-Citramalyl-CoA <=> Acetyl-CoA + Pyruvate (R00237, EC 4.1.3.25). Catalysed by malyl-CoA/(S)-citramalyl-CoA lyase: D1820_09925.

## Reductive pentose phosphate cycle (Calvin cycle) (module M00165, partly present)
1) CO2 + D-Ribulose 1,5-bisphosphate <=> 3-Phospho-D-glycerate. Reaction R00024. No gene is listed for this step.
2) 3-Phospho-D-glycerate <=> 3-Phospho-D-glyceroyl phosphate. Reaction R01512 (D1820_04720), as in step 4 of module M00003.
3) 3-Phospho-D-glyceroyl phosphate <=> D-Glyceraldehyde 3-phosphate. Reaction R01061 (gap, D1820_15865), as in step 5 of module M00003.
4) D-Glyceraldehyde 3-phosphate <=> Glycerone phosphate. Reaction R01015 (D1820_05785), as in step 6 of module M00003.
5) D-Glyceraldehyde 3-phosphate + Glycerone phosphate <=> D-Fructose 1,6-bisphosphate. Reaction R01068 (D1820_06850, D1820_16640), as in step 7 of module M00003.
6) D-Fructose 1,6-bisphosphate <=> D-Fructose 6-phosphate. Reaction R00762 (glpX), as in step 8 of module M00003.
7) D-Fructose 6-phosphate + D-Glyceraldehyde 3-phosphate <=> D-Erythrose 4-phosphate + D-Xylulose 5-phosphate. Reaction R01067 (tkt), as in step 1 of module M00007.
8) D-Erythrose 4-phosphate + Glycerone phosphate <=> Sedoheptulose 1,7-bisphosphate. Sedoheptulose 1,7-bisphosphate <=> Glycerone phosphate + D-Erythrose 4-phosphate (R01829, EC 4.1.2.13). Catalysed by fructose-bisphosphate aldolase, class I: D1820_06850; fructose-bisphosphate aldolase, class II: D1820_16640.
9) From the product of step 7: D-Erythrose 4-phosphate + D-Fructose 6-phosphate <=> Sedoheptulose 7-phosphate + D-Glyceraldehyde 3-phosphate. Reaction R08575 (fsa), as in step 2 of module M00007.
10) From the product of step 8: Sedoheptulose 1,7-bisphosphate <=> Sedoheptulose 7-phosphate. Sedoheptulose 1,7-bisphosphate + H2O <=> Sedoheptulose 7-phosphate + Orthophosphate (R01845, EC 3.1.3.11, 3.1.3.37). Catalysed by fructose-1,6-bisphosphatase II / sedoheptulose-1,7-bisphosphatase: glpX.
11) Sedoheptulose 7-phosphate + D-Glyceraldehyde 3-phosphate <=> D-Ribose 5-phosphate + D-Xylulose 5-phosphate. Reaction R01641 (tkt), as in step 3 of module M00007.
12) D-Ribose 5-phosphate <=> D-Ribulose 5-phosphate. Reaction R01056 (rpiA, rpiB), as in step 5 of module M00007.
13) From the product of step 11: D-Xylulose 5-phosphate <=> D-Ribulose 5-phosphate. Reaction R01529 (D1820_14945), as in step 4 of module M00007.
14) D-Ribulose 5-phosphate <=> D-Ribulose 1,5-bisphosphate. Reaction R01523. No gene is listed for this step.

## Tetrahydrofolate biosynthesis, GTP => THF (module M00126, partly present)
1) GTP <=> Formamidopyrimidine nucleoside triphosphate. Reaction R00428 (D1820_06660), as in step 1 of module M00988.
2) Formamidopyrimidine nucleoside triphosphate <=> 2,5-Diaminopyrimidine nucleoside triphosphate. Reaction R05046 (D1820_06660), as in step 2 of module M00988.
3) 2,5-Diaminopyrimidine nucleoside triphosphate <=> 2,5-Diamino-6-(5'-triphosphoryl-3',4'-trihydroxy-2'-oxopentyl)-amino-4-oxopyrimidine. Reaction R05048 (D1820_06660), as in step 3 of module M00988.
4) 2,5-Diamino-6-(5'-triphosphoryl-3',4'-trihydroxy-2'-oxopentyl)-amino-4-oxopyrimidine <=> 7,8-Dihydroneopterin 3'-triphosphate. Reaction R04639 (D1820_06660), as in step 4 of module M00988.
5) 7,8-Dihydroneopterin 3'-triphosphate <=> Dihydroneopterin phosphate. Reaction R04638. No gene is listed for this step.
6) Dihydroneopterin phosphate <=> 7,8-Dihydroneopterin. Reaction R04621. No gene is listed for this step.
7) 7,8-Dihydroneopterin <=> 6-(Hydroxymethyl)-7,8-dihydropterin. 7,8-Dihydroneopterin <=> Glycolaldehyde + 6-(Hydroxymethyl)-7,8-dihydropterin (R03504, EC 4.1.2.25). Catalysed by 7,8-dihydroneopterin aldolase/epimerase/oxygenase: D1820_16370.
8) 6-(Hydroxymethyl)-7,8-dihydropterin <=> 6-Hydroxymethyl-7,8-dihydropterin diphosphate. ATP + 6-(Hydroxymethyl)-7,8-dihydropterin <=> AMP + 6-Hydroxymethyl-7,8-dihydropterin diphosphate (R03503, EC 2.7.6.3). Catalysed by 2-amino-4-hydroxy-6-hydroxymethyldihydropteridine diphosphokinase: folK (D1820_10600).
9) From the product of step 7: 6-(Hydroxymethyl)-7,8-dihydropterin <=> Dihydropteroate. 6-(Hydroxymethyl)-7,8-dihydropterin + 4-Aminobenzoate <=> Dihydropteroate + H2O (R03066, EC 2.5.1.15). Catalysed by dihydropteroate synthase: folP (D1820_16375).
10) From the product of step 8: 6-Hydroxymethyl-7,8-dihydropterin diphosphate <=> Dihydropteroate. 6-Hydroxymethyl-7,8-dihydropterin diphosphate + 4-Aminobenzoate <=> Diphosphate + Dihydropteroate (R03067, EC 2.5.1.15). Catalysed by dihydropteroate synthase: folP.
11) Dihydropteroate <=> Dihydrofolate. ATP + Dihydropteroate + L-Glutamate <=> ADP + Orthophosphate + Dihydrofolate (R02237, EC 6.3.2.12, 6.3.2.17). Catalysed by dihydrofolate synthase / folylpolyglutamate synthase: D1820_13685.
12) Dihydrofolate <=> Tetrahydrofolate. Tetrahydrofolate + NAD+ <=> Dihydrofolate + NADH + H+ (R00936, EC 1.5.1.3). Catalysed by dihydrofolate reductase: D1820_06045. Alternatively: Tetrahydrofolate + NADP+ <=> Dihydrofolate + NADPH + H+ (R00939, EC 1.5.1.3). Catalysed by dihydrofolate reductase: D1820_06045.

## Pentose phosphate pathway (Pentose phosphate cycle) (module M00004, partly present)
1) beta-D-Glucose 6-phosphate <=> D-Glucono-1,5-lactone 6-phosphate. Reaction R02736 (zwf), as in step 1 of module M00008. Alternatively: beta-D-Glucose 6-phosphate + NAD+ <=> D-Glucono-1,5-lactone 6-phosphate + NADH + H+ (R10907, EC 1.1.1.363, 1.1.1.388). Catalysed by glucose-6-phosphate 1-dehydrogenase: zwf; NAD+ dependent glucose-6-phosphate dehydrogenase: D1820_15470.
2) D-Glucono-1,5-lactone 6-phosphate <=> 6-Phospho-D-gluconate. Reaction R02035 (pgl), as in step 2 of module M00008.
3) 6-Phospho-D-gluconate <=> D-Ribulose 5-phosphate. Reaction R01528 or R10221. No gene is listed for this step.
4) D-Ribulose 5-phosphate <=> D-Xylulose 5-phosphate. Reaction R01529 (D1820_14945), as in step 4 of module M00007.
5) From the product of step 3: D-Ribulose 5-phosphate <=> D-Ribose 5-phosphate. Reaction R01056 (rpiA, rpiB), as in step 5 of module M00007.
6) D-Ribose 5-phosphate + D-Xylulose 5-phosphate <=> Sedoheptulose 7-phosphate + D-Glyceraldehyde 3-phosphate. Reaction R01641 (tkt), as in step 3 of module M00007.
7) Sedoheptulose 7-phosphate + D-Glyceraldehyde 3-phosphate <=> D-Erythrose 4-phosphate + D-Fructose 6-phosphate. Reaction R08575 (fsa), as in step 2 of module M00007.
8) D-Erythrose 4-phosphate + D-Xylulose 5-phosphate <=> D-Fructose 6-phosphate + D-Glyceraldehyde 3-phosphate. Reaction R01067 (tkt), as in step 1 of module M00007.
9) D-Fructose 6-phosphate <=> alpha-D-Glucose 6-phosphate. alpha-D-Glucose 6-phosphate <=> D-Fructose 6-phosphate (R13199, EC 5.3.1.9). Catalysed by glucose-6-phosphate isomerase: D1820_08690.
10) alpha-D-Glucose 6-phosphate <=> beta-D-Glucose 6-phosphate (R02739, EC 5.3.1.9). Catalysed by glucose-6-phosphate isomerase: D1820_08690.

## Cobalamin biosynthesis, anaerobic, uroporphyrinogen III => sirohydrochlorin => cobyrinate a,c-diamide (module M00924, partly present)
1) Uroporphyrinogen III <=> Precorrin 2. Reaction R03194 (cobA), as in step 1 of module M00925.
2) Precorrin 2 <=> Sirohydrochlorin. Reaction R03947. No gene is listed for this step.
3) Sirohydrochlorin <=> Cobalt-sirohydrochlorin. Reaction R05807. No gene is listed for this step.
4) Cobalt-sirohydrochlorin <=> Cobalt-factor III. Cobalt-sirohydrochlorin + S-Adenosyl-L-methionine <=> Cobalt-factor III + S-Adenosyl-L-homocysteine (R05808, EC 2.1.1.151). Catalysed by precorrin-2/cobalt-factor-2 C20-methyltransferase: D1820_17180.
5) Cobalt-factor III <=> Cobalt-precorrin 4. S-Adenosyl-L-methionine + Cobalt-factor III + Reduced acceptor <=> S-Adenosyl-L-homocysteine + Cobalt-precorrin 4 + Acceptor (R11580, EC 2.1.1.272). Catalysed by precorrin-3B C17-methyltransferase / cobalt-factor III methyltransferase: cobJ.
